One subsystem of reduced_model_S19 (LewisLabUCSD/iCHO3K), a genome-scale metabolic model of an organism or community that the file does not name: 19 reactions and 13 genes.

reaction | equation | compartment | EC | gene rule | PMID
N-((R)-Pantothenoyl)-L-cysteine carboxy-lyase Pantothenate and CoA biosynthesis EC:4.1.1.30 | H+ + n-[(r)-pantothenoyl]-l-cysteinate <=> co2 + pantetheine | cytosol | 4.1.1.30 | - | -
ATP:pantetheine 4'-phosphotransferase | atp c10h12n5o13p3 + pantetheine => H+ + adp c10h12n5o10p2 + pantetheine 4'-phosphate | cytosol | - | Pank3 or Pank2 or Pank1 or Pank4 | -
phosphatase (pan4p) | h2o + pantetheine 4'-phosphate => phosphate + pantetheine | cytosol | 3.1.3.- | - | -
Hydrolase Class ( RXN R02973) | h2o + pantetheine => (r)-pantothenate + cysteamine | cytosol | 3.5.1.92 | Vnn1 | -
pantothenate kinase | atp c10h12n5o13p3 + (r)-pantothenate => H+ + adp c10h12n5o10p2 + d-4'-phosphopantothenate | cytosol | 2.7.1.33 | Pank3 or Pank2 or Pank1 or Pank4 | -
(R)-4-Phosphopantothenate:L-cysteine ligase EC:6.3.2.5 | l-cysteine + ctp c9h12n3o14p3 + d-4'-phosphopantothenate => H+ + diphosphate + cmp c9h12n3o8p + n-((r)-4-phosphopantothenoyl)-l-cysteine | cytosol | 6.3.2.5 | Ppcs | -
phosphopantothenoylcysteine decarboxylase | H+ + n-((r)-4-phosphopantothenoyl)-l-cysteine => co2 + pantetheine 4'-phosphate | cytosol | 4.1.1.36 | Ppcdc | -
Phosphopantetheine adenylyltransferase (EC 2.7.7.3) | atp c10h12n5o13p3 + H+ + pantetheine 4'-phosphate => diphosphate + dephospho-coa | cytosol | - | Coasy | -
dephospho-CoA kinase | atp c10h12n5o13p3 + dephospho-coa => H+ + CoA + adp c10h12n5o10p2 | cytosol | 2.7.1.24 | Coasy | -
phosphopantothenate-cysteine ligase | atp c10h12n5o13p3 + l-cysteine + d-4'-phosphopantothenate => amp c10h12n5o7p + H+ + diphosphate + n-((r)-4-phosphopantothenoyl)-l-cysteine | cytosol | 6.3.2, 6.3.2.5 | Ppcs | -
ATP:pantothenate 4-phosphotransferase | atp c10h12n5o13p3 + n-[(r)-pantothenoyl]-l-cysteinate => H+ + adp c10h12n5o10p2 + n-((r)-4-phosphopantothenoyl)-l-cysteine | cytosol | 2.7.1.33 | Pank3 or Pank2 or Pank1 or Pank4 | -
ATP:pantothenate 4-phosphotransferase | atp c10h12n5o13p3 + n-[(r)-pantothenoyl]-l-cysteinate => H+ + adp c10h12n5o10p2 + n-((r)-4-phosphopantothenoyl)-l-cysteine | mitochondrion | 2.7.1.33 | Pank3 or Pank2 or Pank1 or Pank4 | -
N-[(R)-4-Phosphopantothenoyl]-L-cysteine carboxy-lyase Pantothenate and CoA biosynthesis EC:4.1.1.36 | H+ + n-((r)-4-phosphopantothenoyl)-l-cysteine <=> co2 + pantetheine 4'-phosphate | mitochondrion | 4.1.1.36 | Ppcdc | -
ATP:pantetheine-4-phosphate adenylyltransferase Pantothenate and CoA biosynthesis EC:2.7.7.3 | H+ + atp c10h12n5o13p3 + pantetheine 4'-phosphate => diphosphate + dephospho-coa | mitochondrion | - | Coasy | -
ATP:dephospho-CoA 3-phosphotransferase Pantothenate and CoA biosynthesis EC:2.7.1.24 | atp c10h12n5o13p3 + dephospho-coa => CoA + H+ + adp c10h12n5o10p2 | mitochondrion | - | Coasy | -
Lysosomal Acid Phosphorylase (CoA) | h2o + CoA => phosphate + dephospho coenzyme a | lysosome | - | Acp2 or Acp3 or Acp6 or Acp5 | -
ATP:pantothenate 4-phosphotransferase Pantothenate and CoA biosynthesis EC:2.7.1.33 | atp c10h12n5o13p3 + pantetheine => H+ + adp c10h12n5o10p2 + pantetheine 4'-phosphate | mitochondrion | 2.7.1.33, 2.7.1.34 | Pank3 or Pank2 or Pank1 or Pank4 | -
phosphopantetheinyl transferase | CoA + apoprotein => adenosine 3',5'-bismonophosphate + acyl carrier protein | cytosol | 2.7.8.7 | Aasdhppt | -
[Acyl-carrier-protein] 4-pantetheine-phosphohydrolase Pantothenate and CoA biosynthesis EC:3.1.4.14 | h2o + acyl carrier protein => apoprotein + pantetheine 4'-phosphate | cytosol | 3.1.4.14 | - | -

Genes: Aasdhppt, Pank3, Pank2, Pank1, Pank4, Coasy, Acp2, Acp3, Acp6, Acp5, Vnn1, Ppcdc, Ppcs

Subsystem: COA METABOLISM